Rhodosporidium toruloides-GEM_v1.3.0 (ranaabarghout/kinGEMs): Lysine degradation
Organism: Rhodotorula toruloides NP11
19 reactions and 20 genes.
The model file names no subsystems; reactions are grouped by the subsystem or pathway that their identifiers have in BiGG, VMH, KEGG or MetaCyc, so a group may be only a fragment of its pathway.

reaction | equation | compartment | EC | gene rule | PMID
acetyl-CoA C-acetyltransferase | 2 acetyl-CoA -> acetoacetyl-CoA + CoA | cytoplasm | 2.3.1.9 | RHTO_02048 | -
acetyl-CoA C-acetyltransferase | 2 acetyl-CoA -> acetoacetyl-CoA + CoA | mitochondrion | 2.3.1.9 | RHTO_02048 | -
aldehyde dehydrogenase (acetylaldehyde, NAD) | acetaldehyde + H2O + NAD -> acetate + 2 H+ + NADH | mitochondrion | 1.2.1.5 | RHTO_02062 or RHTO_04310 or RHTO_04425 or RHTO_05838 | -
aldehyde dehydrogenase (acetylaldehyde, NADP) | acetaldehyde + H2O + NADP(+) -> acetate + 2 H+ + NADPH | mitochondrion | 1.2.1.5 | RHTO_02062 or RHTO_04310 or RHTO_04425 or RHTO_05838 | -
aldehyde dehydrogenase (indole-3-acetaldehyde, NAD) | H2O + indol-3-ylacetaldehyde + NAD -> 2 H+ + indole-3-acetate + NADH | mitochondrion | 1.2.1.5 | RHTO_02062 or RHTO_04310 or RHTO_04425 or RHTO_05838 | -
aldehyde dehydrogenase (indole-3-acetaldehyde, NADP) | H2O + indol-3-ylacetaldehyde + NADP(+) -> 2 H+ + indole-3-acetate + NADPH | mitochondrion | 1.2.1.5 | RHTO_02062 or RHTO_04310 or RHTO_04425 or RHTO_05838 | -
Aminobutyraldehyde dehydrogenase | 4-aminobutanal + H2O + NAD -> gamma-aminobutyrate + 2 H+ + NADH | mitochondrion | 1.2.1.5 | RHTO_02062 or RHTO_04310 or RHTO_04425 or RHTO_05838 | -
saccharopine dehydrogenase (NADP, L-glutamate forming) | H+ + L-allysine + L-glutamate + NADPH -> H2O + L-saccharopine + NADP(+) | cytoplasm | 1.5.1.10 | RHTO_04540 | -
saccharopine dehydrogenase (NAD, L-lysine forming) | H2O + L-saccharopine + NAD -> 2-oxoglutarate + H+ + L-lysine + NADH | cytoplasm | 1.5.1.7 | RHTO_03579 | -
aldehyde dehydrogenase (acetaldehyde, NADP) | acetaldehyde + H2O + NADP(+) -> acetate + 2 H+ + NADPH | cytoplasm | 1.2.1.4 | RHTO_04310 or RHTO_04425 or RHTO_05838 | -
aldehyde dehydrogenase (indole-3-acetaldehyde, NADP) | H2O + indol-3-ylacetaldehyde + NADP(+) -> 2 H+ + indole-3-acetate + NADPH | cytoplasm | 1.2.1.4 | RHTO_04310 or RHTO_04425 or RHTO_05838 | -
succinate-semialdehyde dehydrogenase (NADP) | H2O + NADP(+) + succinic semialdehyde -> 2 H+ + NADPH + succinate | cytoplasm | 1.2.1.16 | RHTO_02062 | -
4-Trimethylammoniobutanal:NAD+ 1-oxidoreductase; 4-Trimethylammoniobutanal:NAD+ oxidoreductase | H2O + NAD + 4-Trimethylammoniobutanal -> H+ + NADH + 4-Trimethylammoniobutanoate | cytoplasm | 1.2.1.3 | RHTO0S_21e01882g | -
2-oxoadipate dehydrogenase | 2-oxoadipic acid + CoA + NAD -> glutaryl-CoA + CO2 + NADH | mitochondrion | 1.3.8.6 | RHTO_06079 | 1099, 051946
crotonyl-CoA hydratase | crotonoyl-CoA + H2O -> (S)-3-hydroxybutanoyl-CoA | mitochondrion | 4.2.1.17 | RHTO_01191 or RHTO_05407 | 1099, 051946
(S)-3-Hydroxybutanoyl-CoA oxidoreductase | (S)-3-hydroxybutanoyl-CoA + NAD -> acetoacetyl-CoA + H+ + NADH | mitochondrion | 1.1.1.35 | RHTO_02800 or RHTO_05520 | 1099, 051946
glycine-cleavage complex (lipoamide) | dihydrolipoamide + NAD -> H+ + lipoamide + NADH | mitochondrion | 1.2.4.2, 1.4.4.2, 1.8.1.4, 2.1.2.10, 2.3.1.61 | (RHTO_02312 and RHTO_07893 and RHTO_04225) or (RHTO_02312 and RHTO_07893 and RHTO_07860) or (RHTO_02808 and RHTO_01709 and RHTO_07893 and RHTO_06925) or RHTO_07860 | -
oxoglutarate dehydrogenase (lipoamide) | 2-oxoglutarate + H+ + lipoamide -> CO2 + S(8)-succinyldihydrolipoamide | mitochondrion | 1.2.4.2, 1.8.1.4, 2.3.1.61 | RHTO_02312 and RHTO_07893 and RHTO_07860 | -
oxoglutarate dehydrogenase (dihydrolipoamide S-succinyltransferase) | CoA + S(8)-succinyldihydrolipoamide -> dihydrolipoamide + succinyl-CoA | mitochondrion | 1.2.4.2, 1.8.1.4, 2.3.1.61 | RHTO_02312 and RHTO_07893 and RHTO_07860 | -